A KEGG organism pathway
Organism: Rhodococcus aetherivorans (Prokaryotes > Bacteria > Actinomycetota > Rhodococcus)
The steps and any description are KEGG's general ones. This genome's genes are matched to them by orthology.

[Reaction sequence 1]
1. Nitrate => Nitrite. Nitrite + Acceptor + H2O <=> Nitrate + Reduced acceptor (R00798, EC 1.7.99.-). Catalysed by nitrate reductase / nitrite oxidoreductase, alpha subunit: AAT18_11740; nitrate reductase / nitrite oxidoreductase, beta subunit: narY (AAT18_11745); nitrate reductase gamma subunit: AAT18_11755. Alternatively: Nitrate + Hydroquinone <=> Nitrite + Quinone + H2O (R09497, EC 1.7.5.1). Catalysed by nitrate reductase / nitrite oxidoreductase, alpha subunit: AAT18_11740; nitrate reductase / nitrite oxidoreductase, beta subunit: narY; nitrate reductase gamma subunit: AAT18_11755.
2. Nitrite => Ammonia. Ammonia + 3 NAD+ + 2 H2O <=> Nitrite + 3 NADH + 3 H+ (R00787, EC 1.7.1.15, 1.7.1.4). Catalysed by nitrite reductase (NADH) large subunit: AAT18_16990; nitrite reductase (NADH) small subunit: AAT18_16985; nitrite reductase [NAD(P)H] small subunit: AAT18_13700; nitrite reductase [NAD(P)H] large subunit: AAT18_13705.

This pathway is Nitrogen cycle - Rhodococcus aetherivorans.
KEGG pathway rav01310
Class: Pathway map

[Modules complete in this genome]
  Dissimilatory nitrate reduction, nitrate => ammonia (M00530)
